Bacillus_SEED_model (itsamit/GCM): Arginine and proline metabolism
Organism: Niallia circulans
27 reactions and 32 genes.
The model file names no subsystems; reactions are grouped by the subsystem or pathway that their identifiers have in BiGG, VMH, KEGG or MetaCyc, so a group may be only a fragment of its pathway.

1. Creatinine iminohydrolase (rxn02090_c0), EC 3.5.4.1, 3.5.4.21
   H2O + H+ + Creatinine ⇌ NH3 + N-Methylhydantoin  (cytosol_0)
   Genes: fig|6666666.1052199.peg.736 or fig|6666666.1052199.peg.4741

2. 1-Pyrroline-4-hydroxy-2-carboxylate aminohydrolase (decyclizing) (rxn01635_c0), EC 3.5.4.22
   NH3 + 2,5-Dioxopentanoate → H2O + H+ + 1-Pyrroline-4-hydroxy-2-carboxylate  (cytosol_0)
   Genes: fig|6666666.1052199.peg.4742

3. gamma-glutamyl-gamma aminobutyric acid dehydrogenase (rxn05127_c0), EC 1.2.1.-
   H2O + NADP + gamma-glutamyl-gamma-butyraldehyde → NADPH + 2 H+ + gamma-Glutamyl-GABA  (cytosol_0)
   Genes: fig|6666666.1052199.peg.1262

4. 4-Guanidinobutanamide amidohydrolase (rxn02275_c0), EC 3.5.1.4
   H2O + 4-Guanidinobutanamide → NH3 + 4-Guanidinobutanoate  (cytosol_0)
   Genes: fig|6666666.1052199.peg.830 or fig|6666666.1052199.peg.1528

5. 4-Guanidinobutanoate amidinohydrolase (rxn01462_c0), EC 3.5.3.7
   H2O + 4-Guanidinobutanoate ⇌ Urea + GABA  (cytosol_0)
   Genes: fig|6666666.1052199.peg.4015 or fig|6666666.1052199.peg.4016

6. L Arginine 4 aminobutanoate amidinotransferase (rxn01461_c0), EC 2.1.4.1
   L-Arginine + GABA ⇌ Ornithine + 4-Guanidinobutanoate  (cytosol_0)
   Genes: fig|6666666.1052199.peg.3919

7. N2-Acetyl-L-ornithine:L-glutamate N-acetyltransferase (rxn01636_c0), EC 2.3.1.35
   L-Glutamate + N-Acetylornithine ⇌ Ornithine + N-Acetyl-L-glutamate  (cytosol_0)
   Genes: fig|6666666.1052199.peg.1955

8. L ornithine carboxy lyase putrescine forming (rxn00470_c0), EC 4.1.1.17
   Ornithine + H+ → CO2 + Putrescine  (cytosol_0)
   Genes: fig|6666666.1052199.peg.190

9. N2-Acetyl-L-ornithine amidohydrolase (rxn00469_c0), EC 3.5.1.14, 3.5.1.16
   H2O + N-Acetylornithine ⇌ Acetate + Ornithine  (cytosol_0)
   Genes: fig|6666666.1052199.peg.710

10. L-Ornithine:2-oxo-acid aminotransferase (rxn00467_c0), EC 2.6.1.13
   2-Oxoglutarate + Ornithine ⇌ L-Glutamate + L-Glutamate5-semialdehyde  (cytosol_0)
   Genes: fig|6666666.1052199.peg.4734

11. ATP:L-glutamate 5-phosphotransferase (rxn00179_c0), EC 2.7.2.11
   ATP + L-Glutamate ⇌ ADP + L-Glutamyl  (cytosol_0)
   Genes: fig|6666666.1052199.peg.601

12. L glutamate 5 semialdehyde NADP plus 5 oxidoreductase phosphorylating (rxn02373_c0), EC 1.2.1.41
   NADPH + H+ + L-Glutamyl → NADP + Phosphate + L-Glutamate5-semialdehyde  (cytosol_0)
   Genes: fig|6666666.1052199.peg.602

13. L-glutamate 5-semialdehyde dehydratase (spontaneous) (rxn02374_c0)
   L-Glutamate5-semialdehyde → H2O + H+ + 1-Pyrroline-5-carboxylate  (cytosol_0)
   Genes: unknown gene

14. L-Proline:NADP+ 5-oxidoreductase (rxn00931_c0), EC 1.5.1.2
   NADP + L-Proline ⇌ NADPH + 2 H+ + 1-Pyrroline-5-carboxylate  (cytosol_0)
   Genes: fig|6666666.1052199.peg.93 or fig|6666666.1052199.peg.2149 or fig|6666666.1052199.peg.5268

15. L-Proline:NAD+ 5-oxidoreductase (rxn00929_c0), EC 1.5.1.2
   NAD + L-Proline ⇌ NADH + 2 H+ + 1-Pyrroline-5-carboxylate  (cytosol_0)
   Genes: fig|6666666.1052199.peg.2149 or fig|6666666.1052199.peg.93

16. L-Glutamate 5-semialdehyde:NAD+ oxidoreductase (rxn00183_c0), EC 1.2.1.88, 1.5.1.12
   H2O + NAD + L-Glutamate5-semialdehyde → NADH + L-Glutamate + 2 H+  (cytosol_0)
   Genes: fig|6666666.1052199.peg.3729

17. Acetyl-CoA:L-glutamate N-acetyltransferase (rxn00192_c0), EC 2.3.1.1
   Acetyl-CoA + L-Glutamate → CoA + H+ + N-Acetyl-L-glutamate  (cytosol_0)
   Genes: fig|6666666.1052199.peg.1955

18. Carbamoyl-phosphate:L-ornithine carbamoyltransferase (rxn01019_c0), EC 2.1.3.3
   Ornithine + Carbamoylphosphate → Phosphate + H+ + Citrulline  (cytosol_0)
   Genes: fig|6666666.1052199.peg.1950

19. L arginine carboxy lyase agmatine forming (rxn00405_c0), EC 4.1.1.19
   L-Arginine + H+ → CO2 + Agmatine  (cytosol_0)
   Genes: fig|6666666.1052199.peg.1478

20. Agmatine amidinohydrolase (rxn00858_c0), EC 3.5.3.11
   H2O + Agmatine → Urea + Putrescine  (cytosol_0)
   Genes: fig|6666666.1052199.peg.3685

21. L-Arginine amidinohydrolase (rxn00394_c0), EC 3.5.3.1
   H2O + L-Arginine → Ornithine + Urea  (cytosol_0)
   Genes: fig|6666666.1052199.peg.3158

22. carbamoyl-phosphate:N2-acetyl-L-ornithine carbamoyltransferase (rxn05012_c0), EC 2.1.3.9
   Carbamoylphosphate + N-Acetylornithine → Phosphate + H+ + N-Acetyl-L-citrulline  (cytosol_0)
   Genes: fig|6666666.1052199.peg.893 or fig|6666666.1052199.peg.4449 or fig|6666666.1052199.peg.4460

23. 4-Aminobutyraldehyde:NAD+ oxidoreductase (rxn01459_c0), EC 1.2.1.3
   H2O + NADP + 4-Aminobutanal → NADPH + 2 H+ + GABA  (cytosol_0)
   Genes: fig|6666666.1052199.peg.4576 or fig|6666666.1052199.peg.4071 or fig|6666666.1052199.peg.4539

24. 4-aminobutanal:NAD+ 1-oxidoreductase (rxn01851_c0), EC 1.2.1.-, 1.2.1.19, 1.2.1.3
   H2O + NAD + 4-Aminobutanal → NADH + 2 H+ + GABA  (cytosol_0)
   Genes: fig|6666666.1052199.peg.4576 or fig|6666666.1052199.peg.4071 or fig|6666666.1052199.peg.4539 or fig|6666666.1052199.peg.1262

25. rxn05126 (rxn05126_c0), EC 1.2.1.-
   H2O + NAD + gamma-glutamyl-gamma-butyraldehyde → NADH + 2 H+ + gamma-Glutamyl-GABA  (cytosol_0)
   Genes: fig|6666666.1052199.peg.1262

26. N acetyl L glutamate 5 semialdehyde NADP plus 5 oxidoreductase phosphrylating (rxn02465_c0), EC 1.2.1.38
   NADPH + H+ + n-acetylglutamyl-phosphate → NADP + Phosphate + 2-Acetamido-5-oxopentanoate  (cytosol_0)
   Genes: fig|6666666.1052199.peg.1956

27. Urea-1-carboxylate amidohydrolase (rxn00002_c0), EC 3.5.1.54
   H2O + 3 H+ + Allophanate → 2 CO2 + 2 NH3  (cytosol_0)
   Genes: fig|6666666.1052199.peg.2314 and fig|6666666.1052199.peg.2315

Genes: fig|6666666.1052199.peg.601, fig|6666666.1052199.peg.1955, fig|6666666.1052199.peg.736, fig|6666666.1052199.peg.4741, fig|6666666.1052199.peg.190, fig|6666666.1052199.peg.4742, fig|6666666.1052199.peg.1262, fig|6666666.1052199.peg.830, fig|6666666.1052199.peg.1528, fig|6666666.1052199.peg.1478, fig|6666666.1052199.peg.4015, fig|6666666.1052199.peg.4016, fig|6666666.1052199.peg.3158, fig|6666666.1052199.peg.93, fig|6666666.1052199.peg.2149, fig|6666666.1052199.peg.5268, fig|6666666.1052199.peg.893, fig|6666666.1052199.peg.4449, fig|6666666.1052199.peg.4460, fig|6666666.1052199.peg.710, fig|6666666.1052199.peg.3685, fig|6666666.1052199.peg.3919, fig|6666666.1052199.peg.4576, fig|6666666.1052199.peg.4071, fig|6666666.1052199.peg.4539, fig|6666666.1052199.peg.602, fig|6666666.1052199.peg.4734, fig|6666666.1052199.peg.1956, fig|6666666.1052199.peg.3729, fig|6666666.1052199.peg.2314, fig|6666666.1052199.peg.2315, fig|6666666.1052199.peg.1950